SRR9275548.asm1 (Gibbons-Lab/2021_microbiome_course_data): Metabolite Repair
Organism: an organism or community that the file does not name
8 reactions and 2 genes.
The model file names no subsystems; reactions are grouped by the subsystem or pathway that their identifiers have in BiGG, VMH, KEGG or MetaCyc, so a group may be only a fragment of its pathway.

1. NADH hydratase
   H2O + NADH → (R)-NADHX  (cytosol)
   Genes: k141_194_49 (can also be spontaneous)

2. NADHX epimerase
   Adenosine 5'-(3-{5-[(2S)-5-carbamoyl-2-hydroxy-3,4-dihydropyridin-1-yl]-5-deoxy-?-D-ribofuranosyl} dihydrogen diphosphate) ⇌ (R)-NADHX  (cytosol)
   Genes: k141_612_65

3. NADH hydratase
   H2O + NADH → Adenosine 5'-(3-{5-[(2S)-5-carbamoyl-2-hydroxy-3,4-dihydropyridin-1-yl]-5-deoxy-?-D-ribofuranosyl} dihydrogen diphosphate)  (cytosol)
   Genes: k141_194_49 (can also be spontaneous)

4. NADHX dehydratase
   ADP + Adenosine 5'-(3-{5-[(2S)-5-carbamoyl-2-hydroxy-3,4-dihydropyridin-1-yl]-5-deoxy-?-D-ribofuranosyl} dihydrogen diphosphate) → AMP + H+ + NADH + Phosphate  (cytosol)
   Genes: k141_612_65

5. NADPH hydratase
   H2O + NADPH → (R)-NADPHX  (cytosol)
   Genes: k141_194_49 (can also be spontaneous)

6. NADPHX epimerase
   (R)-NADPHX ⇌ (S)-NADPHX  (cytosol)
   Genes: k141_612_65

7. NADPHX dehydratase
   ADP + (S)-NADPHX → AMP + H+ + NADPH + Phosphate  (cytosol)
   Genes: k141_612_65

8. NADPH hydratase
   H2O + NADPH → (S)-NADPHX  (cytosol)
   Genes: k141_194_49 (can also be spontaneous)

Genes: k141_194_49, k141_612_65